One subsystem of iCN718 strain model 470.2423, a genome-scale metabolic model of Acinetobacter baumannii strain 470.2423: 8 reactions.

Boundary reactions, cytosol, leaves the system: L-Methionine; protein; RNA c; Cav c; Phospholipid c; Lipids c; Lps c; Biomass: total.

Subsystem: Intracellular demand